# Sulfur relay system - Salmonella enterica subsp. enterica serovar Typhimurium U288
KEGG pathway setu04122
Organism: Salmonella enterica subsp. enterica serovar Typhimurium U288 (Prokaryotes > Bacteria > Enterobacteria > Salmonella)
Genes are placed on KEGG's reference pathway by orthology. The organism may not use every step.
Only part of this genome's gene assignments is listed here.
Class: Genetic Information Processing > Folding, sorting and degradation

## Interactions and regulation (reference wiring, genes placed by orthology)
Key: -> activation, -| inhibition, => induced expression, =| repressed expression, --- binding, -+- dissociation, ..> indirect effect, -/- lost interaction, ... state change.
STU288_09075 [iscS] -> sseA
moaD --- STU288_10180 [moeB]
moaD -> moaE
STU288_09075 [iscS] -> STU288_10180 [moeB]
STU288_17445 [tusB] -> STU288_17450 [tusC]
STU288_17455 [tusD] -> STU288_17450 [tusC]
STU288_09075 [iscS] -> STU288_12255 [thiI]
STU288_12255 [thiI] --- STU288_20915 [thiF]

## Genes
mnmA (STU288_02505): tRNA-specific 2-thiouridylase MnmA [K00566; EC 2.8.1.13]
sseA (STU288_09020): 3-mercaptopyruvate sulfurtransferase [K01011; EC 2.8.1.1, 2.8.1.2]
STU288_20915: sulfur carrier protein ThiS adenylyltransferase [K03148; EC 2.7.7.73]
STU288_12255: tRNA s(4)U8 sulfurtransferase [K03151; EC 2.8.1.4]
moaE (STU288_10380): molybdopterin guanine dinucleotide biosynthesis protein MoaE [K03635; EC 2.8.1.12]
moaD (STU288_10385): sulfur-carrier protein [K03636]
moaC (STU288_10390): molybdenum cofactor biosynthesis protein MoaC [K03637; EC 4.6.1.17]
STU288_10395: molybdopterin biosynthesis protein B [K03638; EC 2.7.7.75]
moaA (STU288_10400): molybdenum cofactor biosynthesis protein A [K03639; EC 4.1.99.22]
mogA (STU288_00035): molybdenum cofactor biosynthesis protein MogA [K03831; EC 2.7.7.75]
STU288_09075: cysteine desulfurase [K04487; EC 2.8.1.7]
STU288_17455: sulfur transfer complex subunit TusD [K07235; EC 2.8.1.-]
STU288_17450: sulfur relay protein TusC [K07236]
STU288_17445: sulfur transfer complex subunit TusB [K07237]
STU288_10180: molybdopterin biosynthesis protein MoeB [K21029; EC 2.7.7.80]
